One subsystem of Lactobacillus rhamnosus strain RI-004 (Tjmoutinho/Lactobacillus), a genome-scale metabolic model of Lacticaseibacillus rhamnosus: 12 reactions and 13 genes.
The model file names no subsystems; reactions are grouped by the subsystem or pathway that their identifiers have in BiGG, VMH, KEGG or MetaCyc, so a group may be only a fragment of its pathway.

- H2O + NADP + 4-Oxobutanoate => NADPH + Succinate + 2 H+ in the cytosol. Succinate-semialdehyde:NADP+ oxidoreductase (EC 1.2.1.16, 1.2.1.79), encoded by 47715_._244_._peg_._1151.
- H2O + N-Acetyl-L-aspartate <=> Acetate + L-Aspartate in the cytosol. N-Acetyl-L-aspartate amidohydrolase (EC 3.5.1.15), encoded by 47715_._244_._peg_._452.
- 2-Oxoglutarate + L-Aspartate <=> L-Glutamate + Oxaloacetate in the cytosol. L-Aspartate:2-oxoglutarate aminotransferase (EC 2.6.1.1), encoded by 47715_._244_._peg_._1371 or 47715_._244_._peg_._2145.
- ATP + NH3 + L-Glutamate => ADP + Phosphate + L-Glutamine + H+ in the cytosol. L-Glutamate:ammonia ligase (ADP-forming) (EC 6.3.1.2), encoded by 47715_._244_._peg_._2908.
- NADP + 2 L-Glutamate <=> NADPH + 2-Oxoglutarate + L-Glutamine + H+ in the cytosol. L-Glutamate:NADP+ oxidoreductase (transaminating) (EC 1.4.1.13), encoded by 47715_._244_._peg_._1332 and 47715_._244_._peg_._1333.
- H2O + NADP + L-Glutamate <=> NADPH + NH3 + 2-Oxoglutarate + H+ in the cytosol. L-Glutamate:NADP+ oxidoreductase (deaminating) (EC 1.4.1.3, 1.4.1.4), encoded by 47715_._244_._peg_._2698.
- ATP + L-Aspartate + Citrulline <=> PPi + AMP + 2 H+ + L-Argininosuccinate in the cytosol. L-Citrulline:L-aspartate ligase (AMP-forming) (EC 6.3.4.5), encoded by 47715_._244_._peg_._398.
- L-Argininosuccinate <=> L-Arginine + Fumarate in the cytosol. 2-(Nomega-L-arginino)succinate arginine-lyase (fumarate-forming) (EC 4.3.2.1), encoded by 47715_._244_._peg_._397.
- L-Aspartate <=> NH3 + Fumarate in the cytosol. L-Aspartate ammonia-lyase (EC 3.5.1.38, 4.3.1.1), encoded by 47715_._244_._peg_._344.
- H2O + NAD + 4-Oxobutanoate => NADH + Succinate + 2 H+ in the cytosol. Succinate-semialdehyde:NAD+ oxidoreductase (EC 1.2.1.16, 1.2.1.24), encoded by 47715_._244_._peg_._1151.
- H2O + 2 ATP + CO2 + NH3 <=> 2 ADP + Phosphate + 3 H+ + Carbamoylphosphate in the cytosol. Carbon-dioxide:ammonia ligase (ADP-forming,carbamate-phosphorylating) (EC 6.3.4.16, 6.3.4.16-), encoded by 47715_._244_._peg_._1316.
- H2O + L-Asparagine => NH3 + L-Aspartate in the cytosol. L-Asparagine amidohydrolase (EC 3.5.1.1, 3.5.1.38), encoded by 47715_._244_._peg_._1068.

Genes: 47715_._244_._peg_._1151, 47715_._244_._peg_._397, 47715_._244_._peg_._452, 47715_._244_._peg_._2908, 47715_._244_._peg_._1316, 47715_._244_._peg_._2698, 47715_._244_._peg_._1371, 47715_._244_._peg_._2145, 47715_._244_._peg_._398, 47715_._244_._peg_._1332, 47715_._244_._peg_._1333, 47715_._244_._peg_._1068, 47715_._244_._peg_._344

Subsystem: Alanine, aspartate and glutamate metabolism